AGORA2 Escherichia coli DEC3D: Cholesterol metabolism
Organism: Escherichia coli DEC3D
5 reactions and 7 genes.

- Dimethylallyl diphosphate + Isopentenyl diphosphate → Geranyl diphosphate + Diphosphate in the cytosol. Dimethylallyltranstransferase (EC 2.5.1.1), encoded by unknown genes and (WP_001047341.1 or BC43_RS06495) and (BC43_RS22350 or WP_000347215.1).
- Geranyl diphosphate + Isopentenyl diphosphate → Farnesyl diphosphate + Diphosphate in the cytosol. Geranyltranstransferase (EC 2.5.1.10), encoded by unknown genes and (BC43_RS22350 or WP_000347215.1) and (BC43_RS06495 or WP_001047341.1)) or (BC43_RS22350 or WP_000347215.1).
- Farnesyl diphosphate + Isopentenyl diphosphate → 2-trans,6-trans,10-trans-geranylgeranyl diphosphate(3-) + Diphosphate in the cytosol. Farnesyltranstransferase (EC 2.5.1.29), encoded by WP_001047341.1 or BC43_RS06495.
- Farnesyl diphosphate + Isopentenyl diphosphate → Diphosphate + trans,trans,cis-Geranylgeranyl diphosphate in the cytosol. Farnesyltranstransferase (Trans, Trans, Cis-Geranylgeranyl Diphosphate-Generating) (EC 2.5.1.-), encoded by BC43_RS23605.
- H+ + NADH + O2 + squalene → (S)-2,3-epoxysqualene + H2O + NAD+ in the cytosol. Squalene epoxidase (nad[c]), encoded by WP_000649830.1 or WP_000649829.1.

Genes: WP_001047341.1, BC43_RS06495, BC43_RS22350, WP_000347215.1, BC43_RS23605, WP_000649830.1, WP_000649829.1